O-Antigen nucleotide sugar biosynthesis - Chlamydia trachomatis E/SW3
KEGG pathway ces00541
Organism: Chlamydia trachomatis E/SW3 (Prokaryotes > Bacteria > Chlamydiota > Chlamydia)
Derived from the reference map by orthology, which does not show that the pathway is active here.
Class: Metabolism > Glycan biosynthesis and metabolism

[CMP-KDO biosynthesis, ribulose-5P => CMP-KDO (module M00063, partly present)]
1. D-Ribulose 5-phosphate <=> D-Arabinose 5-phosphate. D-Arabinose 5-phosphate <=> D-Ribulose 5-phosphate (R01530, EC 5.3.1.13). Catalysed by arabinose-5-phosphate isomerase: ESW3_4051.
2. D-Arabinose 5-phosphate => 3-Deoxy-D-manno-octulosonate 8-phosphate. 3-Deoxy-D-manno-octulosonate 8-phosphate + Orthophosphate <=> Phosphoenolpyruvate + D-Arabinose 5-phosphate + H2O (R03254, EC 2.5.1.55). Catalysed by 2-dehydro-3-deoxyphosphooctonate aldolase (KDO 8-P synthase): kdsA (ESW3_6671).
3. 3-Deoxy-D-manno-octulosonate 8-phosphate => 3-Deoxy-D-manno-octulosonate. Reaction R03350. No gene is listed for this step.
4. 3-Deoxy-D-manno-octulosonate => CMP-3-deoxy-D-manno-octulosonate. CTP + 3-Deoxy-D-manno-octulosonate <=> Diphosphate + CMP-3-deoxy-D-manno-octulosonate (R03351, EC 2.7.7.38). Catalysed by 3-deoxy-manno-octulosonate cytidylyltransferase (CMP-KDO synthetase): kdsB (ESW3_1831).

[Further reactions]
  N-Acetyl-alpha-D-glucosamine 1-phosphate => UDP-N-acetyl-alpha-D-glucosamine. UTP + N-Acetyl-alpha-D-glucosamine 1-phosphate <=> Diphosphate + UDP-N-acetyl-alpha-D-glucosamine (R00416, EC 2.7.7.23). Catalysed by UDP-N-acetylglucosamine/UDP-N-acetylgalactosamine diphosphorylase: ESW3_7271.
